Glycerophospholipid metabolism in Saccharomyces cerevisiae S288C (part 4 of 4)
Subsystem of The Consensus Genome-Scale Metabolic Model of Yeast (hongzhonglu/digital_cell_course), a genome-scale metabolic model of Saccharomyces cerevisiae S288C. It holds 472 reactions and 32 genes.

reaction | equation | compartment | EC | gene rule | PMID
PS decarboxylase (1-18:0, 2-18:1), vacuolar membrane | phosphatidyl-L-serine (1-18:0, 2-18:1) → CO2 + phosphatidylethanolamine (1-18:0, 2-18:1) | vacuolar membrane | 4.1.1.65 | PSD2 | 22345606
PS decarboxylase (1-18:1, 2-18:1), vacuolar membrane | phosphatidyl-L-serine (1-18:1, 2-18:1) → CO2 + phosphatidylethanolamine (1-18:1, 2-18:1) | vacuolar membrane | 4.1.1.65 | PSD2 | 22345606
DAG kinase (1-16:0, 2-16:1), ER membrane | H+ + diglyceride (1-16:0, 2-16:1) + CTP → phosphatidate (1-16:0, 2-16:1) + CDP | endoplasmic reticulum membrane | 2.7.1.174 | DGK1 | 22345606
CDP-diacylglycerol synthase (1-16:0, 2-16:1), ER membrane | H+ + phosphatidate (1-16:0, 2-16:1) + CTP ⇌ diphosphate + CDP-diacylglycerol (1-16:0, 2-16:1) | endoplasmic reticulum membrane | 2.7.7.41 | CDS1 | 22345606
PS synthase (1-16:0, 2-16:1), ER membrane | CDP-diacylglycerol (1-16:0, 2-16:1) + L-serine → 2 H+ + CMP + phosphatidyl-L-serine (1-16:0, 2-16:1) | endoplasmic reticulum membrane | 2.7.8.8 | CHO1 | 22345606
DAG kinase (1-16:1, 2-16:1), ER membrane | H+ + diglyceride (1-16:1, 2-16:1) + CTP → phosphatidate (1-16:1, 2-16:1) + CDP | endoplasmic reticulum membrane | 2.7.1.174 | DGK1 | 22345606
CDP-diacylglycerol synthase (1-16:1, 2-16:1), ER membrane | H+ + phosphatidate (1-16:1, 2-16:1) + CTP ⇌ diphosphate + CDP-diacylglycerol (1-16:1, 2-16:1) | endoplasmic reticulum membrane | 2.7.7.41 | CDS1 | 22345606
PS synthase (1-16:1, 2-16:1), ER membrane | CDP-diacylglycerol (1-16:1, 2-16:1) + L-serine → 2 H+ + CMP + phosphatidyl-L-serine (1-16:1, 2-16:1) | endoplasmic reticulum membrane | 2.7.8.8 | CHO1 | 22345606
DAG kinase (1-18:0, 2-16:1), ER membrane | H+ + diglyceride (1-18:0, 2-16:1) + CTP → phosphatidate (1-18:0, 2-16:1) + CDP | endoplasmic reticulum membrane | 2.7.1.174 | DGK1 | 22345606
CDP-diacylglycerol synthase (1-18:0, 2-16:1), ER membrane | H+ + phosphatidate (1-18:0, 2-16:1) + CTP ⇌ diphosphate + CDP-diacylglycerol (1-18:0, 2-16:1) | endoplasmic reticulum membrane | 2.7.7.41 | CDS1 | 22345606
PS synthase (1-18:0, 2-16:1), ER membrane | CDP-diacylglycerol (1-18:0, 2-16:1) + L-serine → 2 H+ + CMP + phosphatidyl-L-serine (1-18:0, 2-16:1) | endoplasmic reticulum membrane | 2.7.8.8 | CHO1 | 22345606
DAG kinase (1-18:1, 2-16:1), ER membrane | H+ + diglyceride (1-18:1, 2-16:1) + CTP → phosphatidate (1-18:1, 2-16:1) + CDP | endoplasmic reticulum membrane | 2.7.1.174 | DGK1 | 22345606
CDP-diacylglycerol synthase (1-18:1, 2-16:1), ER membrane | H+ + phosphatidate (1-18:1, 2-16:1) + CTP ⇌ diphosphate + CDP-diacylglycerol (1-18:1, 2-16:1) | endoplasmic reticulum membrane | 2.7.7.41 | CDS1 | 22345606
PS synthase (1-18:1, 2-16:1), ER membrane | CDP-diacylglycerol (1-18:1, 2-16:1) + L-serine → 2 H+ + CMP + phosphatidyl-L-serine (1-18:1, 2-16:1) | endoplasmic reticulum membrane | 2.7.8.8 | CHO1 | 22345606
DAG kinase (1-16:0, 2-18:1), ER membrane | H+ + diglyceride (1-16:0, 2-18:1) + CTP → phosphatidate (1-16:0, 2-18:1) + CDP | endoplasmic reticulum membrane | 2.7.1.174 | DGK1 | 22345606
CDP-diacylglycerol synthase (1-16:0, 2-18:1), ER membrane | H+ + phosphatidate (1-16:0, 2-18:1) + CTP ⇌ diphosphate + CDP-diacylglycerol (1-16:0, 2-18:1) | endoplasmic reticulum membrane | 2.7.7.41 | CDS1 | 22345606
PS synthase (1-16:0, 2-18:1), ER membrane | CDP-diacylglycerol (1-16:0, 2-18:1) + L-serine → 2 H+ + CMP + phosphatidyl-L-serine (1-16:0, 2-18:1) | endoplasmic reticulum membrane | 2.7.8.8 | CHO1 | 22345606
DAG kinase (1-16:1, 2-18:1), ER membrane | H+ + diglyceride (1-16:1, 2-18:1) + CTP → phosphatidate (1-16:1, 2-18:1) + CDP | endoplasmic reticulum membrane | 2.7.1.174 | DGK1 | 22345606
CDP-diacylglycerol synthase (1-16:1, 2-18:1), ER membrane | H+ + phosphatidate (1-16:1, 2-18:1) + CTP ⇌ diphosphate + CDP-diacylglycerol (1-16:1, 2-18:1) | endoplasmic reticulum membrane | 2.7.7.41 | CDS1 | 22345606
PS synthase (1-16:1, 2-18:1), ER membrane | CDP-diacylglycerol (1-16:1, 2-18:1) + L-serine → 2 H+ + CMP + phosphatidyl-L-serine (1-16:1, 2-18:1) | endoplasmic reticulum membrane | 2.7.8.8 | CHO1 | 22345606
DAG kinase (1-18:0, 2-18:1), ER membrane | H+ + diglyceride (1-18:0, 2-18:1) + CTP → phosphatidate (1-18:0, 2-18:1) + CDP | endoplasmic reticulum membrane | 2.7.1.174 | DGK1 | 22345606
CDP-diacylglycerol synthase (1-18:0, 2-18:1), ER membrane | H+ + phosphatidate (1-18:0, 2-18:1) + CTP ⇌ diphosphate + CDP-diacylglycerol (1-18:0, 2-18:1) | endoplasmic reticulum membrane | 2.7.7.41 | CDS1 | 22345606
PS synthase (1-18:0, 2-18:1), ER membrane | CDP-diacylglycerol (1-18:0, 2-18:1) + L-serine → 2 H+ + CMP + phosphatidyl-L-serine (1-18:0, 2-18:1) | endoplasmic reticulum membrane | 2.7.8.8 | CHO1 | 22345606
DAG kinase (1-18:1, 2-18:1), ER membrane | H+ + diglyceride (1-18:1, 2-18:1) + CTP → phosphatidate (1-18:1, 2-18:1) + CDP | endoplasmic reticulum membrane | 2.7.1.174 | DGK1 | 22345606
CDP-diacylglycerol synthase (1-18:1, 2-18:1), ER membrane | H+ + phosphatidate (1-18:1, 2-18:1) + CTP ⇌ diphosphate + CDP-diacylglycerol (1-18:1, 2-18:1) | endoplasmic reticulum membrane | 2.7.7.41 | CDS1 | 22345606
PS synthase (1-18:1, 2-18:1), ER membrane | CDP-diacylglycerol (1-18:1, 2-18:1) + L-serine → 2 H+ + CMP + phosphatidyl-L-serine (1-18:1, 2-18:1) | endoplasmic reticulum membrane | 2.7.8.8 | CHO1 | 22345606
ethanolaminephosphotransferase (1-16:0, 2-16:1), ER membrane | diglyceride (1-16:0, 2-16:1) + CDP-ethanolamine → H+ + CMP + phosphatidylethanolamine (1-16:0, 2-16:1) | endoplasmic reticulum membrane | 2.7.8.1, 2.7.8.2 | EPT1 | 22345606
PE methyltransferase (1-16:0, 2-16:1), ER membrane | phosphatidylethanolamine (1-16:0, 2-16:1) + S-adenosyl-L-methionine → H+ + S-adenosyl-L-homocysteine + phosphatidyl-N-methylethanolamine (1-16:0, 2-16:1) | endoplasmic reticulum membrane | 2.1.1.17, 2.1.1.71 | CHO2 or OPI3 | 22345606
phosphatidyl-N-methylethanolamine methyltransferase (1-16:0, 2-16:1), ER membrane | S-adenosyl-L-methionine + phosphatidyl-N-methylethanolamine (1-16:0, 2-16:1) → H+ + S-adenosyl-L-homocysteine + phosphatidyl-N,N-dimethylethanolamine (1-16:0, 2-16:1) | endoplasmic reticulum membrane | 2.1.1.17, 2.1.1.71 | OPI3 | 22345606
phosphatidyl-N,N-dimethylethanolamine methyltransferase (1-16:0, 2-16:1), ER membrane | S-adenosyl-L-methionine + phosphatidyl-N,N-dimethylethanolamine (1-16:0, 2-16:1) → H+ + S-adenosyl-L-homocysteine + phosphatidylcholine (1-16:0, 2-16:1) | endoplasmic reticulum membrane | 2.1.1.17, 2.1.1.71 | OPI3 | 22345606
PC phospholipase B (1-16:0, 2-16:1), ER membrane | H2O + phosphatidylcholine (1-16:0, 2-16:1) → H+ + palmitoleate + 1-acylglycerophosphocholine (16:0) | endoplasmic reticulum membrane | 3.1.1.5 | NTE1 | 22345606
LPC phospholipase B (16:0), ER membrane | H2O + 1-acylglycerophosphocholine (16:0) → H+ + palmitate + sn-glycero-3-phosphocholine | endoplasmic reticulum membrane | 3.1.1.5 | NTE1 | 22345606
ethanolaminephosphotransferase (1-16:1, 2-16:1), ER membrane | diglyceride (1-16:1, 2-16:1) + CDP-ethanolamine → H+ + CMP + phosphatidylethanolamine (1-16:1, 2-16:1) | endoplasmic reticulum membrane | 2.7.8.1, 2.7.8.2 | EPT1 | 22345606
PE methyltransferase (1-16:1, 2-16:1), ER membrane | S-adenosyl-L-methionine + phosphatidylethanolamine (1-16:1, 2-16:1) → H+ + S-adenosyl-L-homocysteine + phosphatidyl-N-methylethanolamine (1-16:1, 2-16:1) | endoplasmic reticulum membrane | 2.1.1.17, 2.1.1.71 | CHO2 or OPI3 | 22345606
phosphatidyl-N-methylethanolamine methyltransferase (1-16:1, 2-16:1), ER membrane | S-adenosyl-L-methionine + phosphatidyl-N-methylethanolamine (1-16:1, 2-16:1) → H+ + S-adenosyl-L-homocysteine + phosphatidyl-N,N-dimethylethanolamine (1-16:1, 2-16:1) | endoplasmic reticulum membrane | 2.1.1.17, 2.1.1.71 | OPI3 | 22345606
phosphatidyl-N,N-dimethylethanolamine methyltransferase (1-16:1, 2-16:1), ER membrane | S-adenosyl-L-methionine + phosphatidyl-N,N-dimethylethanolamine (1-16:1, 2-16:1) → H+ + S-adenosyl-L-homocysteine + phosphatidylcholine (1-16:1, 2-16:1) | endoplasmic reticulum membrane | 2.1.1.17, 2.1.1.71 | OPI3 | 22345606
PC phospholipase B (1-16:1, 2-16:1), ER membrane | H2O + phosphatidylcholine (1-16:1, 2-16:1) → H+ + palmitoleate + 1-acylglycerophosphocholine (16:1) | endoplasmic reticulum membrane | 3.1.1.5 | NTE1 | 22345606
LPC phospholipase B (16:1), ER membrane | H2O + 1-acylglycerophosphocholine (16:1) → H+ + palmitoleate + sn-glycero-3-phosphocholine | endoplasmic reticulum membrane | 3.1.1.5 | NTE1 | 22345606
ethanolaminephosphotransferase (1-18:0, 2-16:1), ER membrane | diglyceride (1-18:0, 2-16:1) + CDP-ethanolamine → H+ + CMP + phosphatidylethanolamine (1-18:0, 2-16:1) | endoplasmic reticulum membrane | 2.7.8.1, 2.7.8.2 | EPT1 | 22345606
PE methyltransferase (1-18:0, 2-16:1), ER membrane | S-adenosyl-L-methionine + phosphatidylethanolamine (1-18:0, 2-16:1) → H+ + S-adenosyl-L-homocysteine + phosphatidyl-N-methylethanolamine (1-18:0, 2-16:1) | endoplasmic reticulum membrane | 2.1.1.17, 2.1.1.71 | CHO2 or OPI3 | 22345606
phosphatidyl-N-methylethanolamine methyltransferase (1-18:0, 2-16:1), ER membrane | S-adenosyl-L-methionine + phosphatidyl-N-methylethanolamine (1-18:0, 2-16:1) → H+ + S-adenosyl-L-homocysteine + phosphatidyl-N,N-dimethylethanolamine (1-18:0, 2-16:1) | endoplasmic reticulum membrane | 2.1.1.17, 2.1.1.71 | OPI3 | 22345606
phosphatidyl-N,N-dimethylethanolamine methyltransferase (1-18:0, 2-16:1), ER membrane | S-adenosyl-L-methionine + phosphatidyl-N,N-dimethylethanolamine (1-18:0, 2-16:1) → H+ + S-adenosyl-L-homocysteine + phosphatidylcholine (1-18:0, 2-16:1) | endoplasmic reticulum membrane | 2.1.1.17, 2.1.1.71 | OPI3 | 22345606
PC phospholipase B (1-18:0, 2-16:1), ER membrane | H2O + phosphatidylcholine (1-18:0, 2-16:1) → H+ + palmitoleate + 1-acylglycerophosphocholine (18:0) | endoplasmic reticulum membrane | 3.1.1.5 | NTE1 | 22345606
LPC phospholipase B (18:0), ER membrane | H2O + 1-acylglycerophosphocholine (18:0) → H+ + stearate + sn-glycero-3-phosphocholine | endoplasmic reticulum membrane | 3.1.1.5 | NTE1 | 22345606
ethanolaminephosphotransferase (1-18:1, 2-16:1), ER membrane | diglyceride (1-18:1, 2-16:1) + CDP-ethanolamine → H+ + CMP + phosphatidylethanolamine (1-18:1, 2-16:1) | endoplasmic reticulum membrane | 2.7.8.1, 2.7.8.2 | EPT1 | 22345606
PE methyltransferase (1-18:1, 2-16:1), ER membrane | S-adenosyl-L-methionine + phosphatidylethanolamine (1-18:1, 2-16:1) → H+ + S-adenosyl-L-homocysteine + phosphatidyl-N-methylethanolamine (1-18:1, 2-16:1) | endoplasmic reticulum membrane | 2.1.1.17, 2.1.1.71 | CHO2 or OPI3 | 22345606
phosphatidyl-N-methylethanolamine methyltransferase (1-18:1, 2-16:1), ER membrane | S-adenosyl-L-methionine + phosphatidyl-N-methylethanolamine (1-18:1, 2-16:1) → H+ + S-adenosyl-L-homocysteine + phosphatidyl-N,N-dimethylethanolamine (1-18:1, 2-16:1) | endoplasmic reticulum membrane | 2.1.1.17, 2.1.1.71 | OPI3 | 22345606
phosphatidyl-N,N-dimethylethanolamine methyltransferase (1-18:1, 2-16:1), ER membrane | S-adenosyl-L-methionine + phosphatidyl-N,N-dimethylethanolamine (1-18:1, 2-16:1) → H+ + S-adenosyl-L-homocysteine + phosphatidylcholine (1-18:1, 2-16:1) | endoplasmic reticulum membrane | 2.1.1.17, 2.1.1.71 | OPI3 | 22345606
PC phospholipase B (1-18:1, 2-16:1), ER membrane | H2O + phosphatidylcholine (1-18:1, 2-16:1) → H+ + palmitoleate + 1-acylglycerophosphocholine (18:1) | endoplasmic reticulum membrane | 3.1.1.5 | NTE1 | 22345606
LPC phospholipase B (18:1), ER membrane | H2O + 1-acylglycerophosphocholine (18:1) → H+ + oleate + sn-glycero-3-phosphocholine | endoplasmic reticulum membrane | 3.1.1.5 | NTE1 | 22345606
ethanolaminephosphotransferase (1-16:0, 2-18:1), ER membrane | diglyceride (1-16:0, 2-18:1) + CDP-ethanolamine → H+ + CMP + phosphatidylethanolamine (1-16:0, 2-18:1) | endoplasmic reticulum membrane | 2.7.8.1, 2.7.8.2 | EPT1 | 22345606
PE methyltransferase (1-16:0, 2-18:1), ER membrane | S-adenosyl-L-methionine + phosphatidylethanolamine (1-16:0, 2-18:1) → H+ + S-adenosyl-L-homocysteine + phosphatidyl-N-methylethanolamine (1-16:0, 2-18:1) | endoplasmic reticulum membrane | 2.1.1.17, 2.1.1.71 | CHO2 or OPI3 | 22345606
phosphatidyl-N-methylethanolamine methyltransferase (1-16:0, 2-18:1), ER membrane | S-adenosyl-L-methionine + phosphatidyl-N-methylethanolamine (1-16:0, 2-18:1) → H+ + S-adenosyl-L-homocysteine + phosphatidyl-N,N-dimethylethanolamine (1-16:0, 2-18:1) | endoplasmic reticulum membrane | 2.1.1.17, 2.1.1.71 | OPI3 | 22345606
phosphatidyl-N,N-dimethylethanolamine methyltransferase (1-16:0, 2-18:1), ER membrane | S-adenosyl-L-methionine + phosphatidyl-N,N-dimethylethanolamine (1-16:0, 2-18:1) → H+ + S-adenosyl-L-homocysteine + phosphatidylcholine (1-16:0, 2-18:1) | endoplasmic reticulum membrane | 2.1.1.17, 2.1.1.71 | OPI3 | 22345606
PC phospholipase B (1-16:0, 2-18:1), ER membrane | H2O + phosphatidylcholine (1-16:0, 2-18:1) → H+ + oleate + 1-acylglycerophosphocholine (16:0) | endoplasmic reticulum membrane | 3.1.1.5 | NTE1 | 22345606
ethanolaminephosphotransferase (1-16:1, 2-18:1), ER membrane | diglyceride (1-16:1, 2-18:1) + CDP-ethanolamine → H+ + CMP + phosphatidylethanolamine (1-16:1, 2-18:1) | endoplasmic reticulum membrane | 2.7.8.1, 2.7.8.2 | EPT1 | 22345606
PE methyltransferase (1-16:1, 2-18:1), ER membrane | S-adenosyl-L-methionine + phosphatidylethanolamine (1-16:1, 2-18:1) → H+ + S-adenosyl-L-homocysteine + phosphatidyl-N-methylethanolamine (1-16:1, 2-18:1) | endoplasmic reticulum membrane | 2.1.1.17, 2.1.1.71 | CHO2 or OPI3 | 22345606
phosphatidyl-N-methylethanolamine methyltransferase (1-16:1, 2-18:1), ER membrane | S-adenosyl-L-methionine + phosphatidyl-N-methylethanolamine (1-16:1, 2-18:1) → H+ + S-adenosyl-L-homocysteine + phosphatidyl-N,N-dimethylethanolamine (1-16:1, 2-18:1) | endoplasmic reticulum membrane | 2.1.1.17, 2.1.1.71 | OPI3 | 22345606
phosphatidyl-N,N-dimethylethanolamine methyltransferase (1-16:1, 2-18:1), ER membrane | S-adenosyl-L-methionine + phosphatidyl-N,N-dimethylethanolamine (1-16:1, 2-18:1) → H+ + S-adenosyl-L-homocysteine + phosphatidylcholine (1-16:1, 2-18:1) | endoplasmic reticulum membrane | 2.1.1.17, 2.1.1.71 | OPI3 | 22345606
PC phospholipase B (1-16:1, 2-18:1), ER membrane | H2O + phosphatidylcholine (1-16:1, 2-18:1) → H+ + oleate + 1-acylglycerophosphocholine (16:1) | endoplasmic reticulum membrane | 3.1.1.5 | NTE1 | 22345606
ethanolaminephosphotransferase (1-18:0, 2-18:1), ER membrane | diglyceride (1-18:0, 2-18:1) + CDP-ethanolamine → H+ + CMP + phosphatidylethanolamine (1-18:0, 2-18:1) | endoplasmic reticulum membrane | 2.7.8.1, 2.7.8.2 | EPT1 | 22345606
PE methyltransferase (1-18:0, 2-18:1), ER membrane | S-adenosyl-L-methionine + phosphatidylethanolamine (1-18:0, 2-18:1) → H+ + S-adenosyl-L-homocysteine + phosphatidyl-N-methylethanolamine (1-18:0, 2-18:1) | endoplasmic reticulum membrane | 2.1.1.17, 2.1.1.71 | CHO2 or OPI3 | 22345606
phosphatidyl-N-methylethanolamine methyltransferase (1-18:0, 2-18:1), ER membrane | S-adenosyl-L-methionine + phosphatidyl-N-methylethanolamine (1-18:0, 2-18:1) → H+ + S-adenosyl-L-homocysteine + phosphatidyl-N,N-dimethylethanolamine (1-18:0, 2-18:1) | endoplasmic reticulum membrane | 2.1.1.17, 2.1.1.71 | OPI3 | 22345606
phosphatidyl-N,N-dimethylethanolamine methyltransferase (1-18:0, 2-18:1), ER membrane | S-adenosyl-L-methionine + phosphatidyl-N,N-dimethylethanolamine (1-18:0, 2-18:1) → H+ + S-adenosyl-L-homocysteine + phosphatidylcholine (1-18:0, 2-18:1) | endoplasmic reticulum membrane | 2.1.1.17, 2.1.1.71 | OPI3 | 22345606
PC phospholipase B (1-18:0, 2-18:1), ER membrane | H2O + phosphatidylcholine (1-18:0, 2-18:1) → H+ + oleate + 1-acylglycerophosphocholine (18:0) | endoplasmic reticulum membrane | 3.1.1.5 | NTE1 | 22345606
ethanolaminephosphotransferase (1-18:1, 2-18:1), ER membrane | diglyceride (1-18:1, 2-18:1) + CDP-ethanolamine → H+ + CMP + phosphatidylethanolamine (1-18:1, 2-18:1) | endoplasmic reticulum membrane | 2.7.8.1, 2.7.8.2 | EPT1 | 22345606
PE methyltransferase (1-18:1, 2-18:1), ER membrane | S-adenosyl-L-methionine + phosphatidylethanolamine (1-18:1, 2-18:1) → H+ + S-adenosyl-L-homocysteine + phosphatidyl-N-methylethanolamine (1-18:1, 2-18:1) | endoplasmic reticulum membrane | 2.1.1.17, 2.1.1.71 | CHO2 or OPI3 | 22345606
phosphatidyl-N-methylethanolamine methyltransferase (1-18:1, 2-18:1), ER membrane | S-adenosyl-L-methionine + phosphatidyl-N-methylethanolamine (1-18:1, 2-18:1) → H+ + S-adenosyl-L-homocysteine + phosphatidyl-N,N-dimethylethanolamine (1-18:1, 2-18:1) | endoplasmic reticulum membrane | 2.1.1.17, 2.1.1.71 | OPI3 | 22345606
phosphatidyl-N,N-dimethylethanolamine methyltransferase (1-18:1, 2-18:1), ER membrane | S-adenosyl-L-methionine + phosphatidyl-N,N-dimethylethanolamine (1-18:1, 2-18:1) → H+ + S-adenosyl-L-homocysteine + phosphatidylcholine (1-18:1, 2-18:1) | endoplasmic reticulum membrane | 2.1.1.17, 2.1.1.71 | OPI3 | 22345606
PC phospholipase B (1-18:1, 2-18:1), ER membrane | H2O + phosphatidylcholine (1-18:1, 2-18:1) → H+ + oleate + 1-acylglycerophosphocholine (18:1) | endoplasmic reticulum membrane | 3.1.1.5 | NTE1 | 22345606
cholinephosphotransferase (1-16:0, 2-16:1), ER membrane | diglyceride (1-16:0, 2-16:1) + CDP-choline → H+ + CMP + phosphatidylcholine (1-16:0, 2-16:1) | endoplasmic reticulum membrane | 2.7.8.1, 2.7.8.2 | EPT1 or CPT1 | 22345606
cholinephosphotransferase (1-16:1, 2-16:1), ER membrane | diglyceride (1-16:1, 2-16:1) + CDP-choline → H+ + CMP + phosphatidylcholine (1-16:1, 2-16:1) | endoplasmic reticulum membrane | 2.7.8.1, 2.7.8.2 | EPT1 or CPT1 | 22345606
cholinephosphotransferase (1-18:0, 2-16:1), ER membrane | diglyceride (1-18:0, 2-16:1) + CDP-choline → H+ + CMP + phosphatidylcholine (1-18:0, 2-16:1) | endoplasmic reticulum membrane | 2.7.8.1, 2.7.8.2 | EPT1 or CPT1 | 22345606
cholinephosphotransferase (1-18:1, 2-16:1), ER membrane | diglyceride (1-18:1, 2-16:1) + CDP-choline → H+ + CMP + phosphatidylcholine (1-18:1, 2-16:1) | endoplasmic reticulum membrane | 2.7.8.1, 2.7.8.2 | EPT1 or CPT1 | 22345606
cholinephosphotransferase (1-16:0, 2-18:1), ER membrane | diglyceride (1-16:0, 2-18:1) + CDP-choline → H+ + CMP + phosphatidylcholine (1-16:0, 2-18:1) | endoplasmic reticulum membrane | 2.7.8.1, 2.7.8.2 | EPT1 or CPT1 | 22345606
cholinephosphotransferase (1-16:1, 2-18:1), ER membrane | diglyceride (1-16:1, 2-18:1) + CDP-choline → H+ + CMP + phosphatidylcholine (1-16:1, 2-18:1) | endoplasmic reticulum membrane | 2.7.8.1, 2.7.8.2 | EPT1 or CPT1 | 22345606
cholinephosphotransferase (1-18:0, 2-18:1), ER membrane | diglyceride (1-18:0, 2-18:1) + CDP-choline → H+ + CMP + phosphatidylcholine (1-18:0, 2-18:1) | endoplasmic reticulum membrane | 2.7.8.1, 2.7.8.2 | EPT1 or CPT1 | 22345606
cholinephosphotransferase (1-18:1, 2-18:1), ER membrane | diglyceride (1-18:1, 2-18:1) + CDP-choline → H+ + CMP + phosphatidylcholine (1-18:1, 2-18:1) | endoplasmic reticulum membrane | 2.7.8.1, 2.7.8.2 | EPT1 or CPT1 | 22345606
PC phospholipase B (1-16:0, 2-16:1), cell envelope | phosphatidylcholine (1-16:0, 2-16:1) + H2O → H+ + 1-acylglycerophosphocholine (16:0) + palmitoleate | cell envelope | 3.1.1.5 | PLB1 | 22345606
LPC phospholipase B (16:0), cell envelope | H2O + 1-acylglycerophosphocholine (16:0) → H+ + sn-glycero-3-phosphocholine + palmitate | cell envelope | 3.1.1.5 | PLB1 | 22345606
PC phospholipase B (1-16:1, 2-16:1), cell envelope | H2O + phosphatidylcholine (1-16:1, 2-16:1) → H+ + palmitoleate + 1-acylglycerophosphocholine (16:1) | cell envelope | 3.1.1.5 | PLB1 | 22345606
LPC phospholipase B (16:1), cell envelope | H2O + 1-acylglycerophosphocholine (16:1) → H+ + sn-glycero-3-phosphocholine + palmitoleate | cell envelope | 3.1.1.5 | PLB1 | 22345606
PC phospholipase B (1-18:0, 2-16:1), cell envelope | H2O + phosphatidylcholine (1-18:0, 2-16:1) → H+ + palmitoleate + 1-acylglycerophosphocholine (18:0) | cell envelope | 3.1.1.5 | PLB1 | 22345606
LPC phospholipase B (18:0), cell envelope | H2O + 1-acylglycerophosphocholine (18:0) → H+ + sn-glycero-3-phosphocholine + stearate | cell envelope | 3.1.1.5 | PLB1 | 22345606
PC phospholipase B (1-18:1, 2-16:1), cell envelope | H2O + phosphatidylcholine (1-18:1, 2-16:1) → H+ + palmitoleate + 1-acylglycerophosphocholine (18:1) | cell envelope | 3.1.1.5 | PLB1 | 22345606
LPC phospholipase B (18:1), cell envelope | H2O + 1-acylglycerophosphocholine (18:1) → H+ + sn-glycero-3-phosphocholine + oleate | cell envelope | 3.1.1.5 | PLB1 | 22345606
PC phospholipase B (1-16:0, 2-18:1), cell envelope | H2O + phosphatidylcholine (1-16:0, 2-18:1) → H+ + 1-acylglycerophosphocholine (16:0) + oleate | cell envelope | 3.1.1.5 | PLB1 | 22345606
PC phospholipase B (1-16:1, 2-18:1), cell envelope | H2O + phosphatidylcholine (1-16:1, 2-18:1) → H+ + 1-acylglycerophosphocholine (16:1) + oleate | cell envelope | 3.1.1.5 | PLB1 | 22345606
PC phospholipase B (1-18:0, 2-18:1), cell envelope | H2O + phosphatidylcholine (1-18:0, 2-18:1) → H+ + 1-acylglycerophosphocholine (18:0) + oleate | cell envelope | 3.1.1.5 | PLB1 | 22345606
PC phospholipase B (1-18:1, 2-18:1), cell envelope | H2O + phosphatidylcholine (1-18:1, 2-18:1) → H+ + 1-acylglycerophosphocholine (18:1) + oleate | cell envelope | 3.1.1.5 | PLB1 | 22345606
PE phospholipase B (1-16:0, 2-16:1), cell envelope | H2O + phosphatidylethanolamine (1-16:0, 2-16:1) → H+ + palmitoleate + 1-acylglycerophosphoethanolamine (16:0) | cell envelope | 3.1.1.5 | PLB2 or PLB1 | 22345606
LPE phospholipase B (16:0), cell envelope | H2O + 1-acylglycerophosphoethanolamine (16:0) → H+ + palmitate + sn-glycero-3-phosphoethanolamine | cell envelope | 3.1.1.5 | PLB2 or PLB1 | 22345606
PE phospholipase B (1-16:1, 2-16:1), cell envelope | H2O + phosphatidylethanolamine (1-16:1, 2-16:1) → H+ + palmitoleate + 1-acylglycerophosphoethanolamine (16:1) | cell envelope | 3.1.1.5 | PLB2 or PLB1 | 22345606
LPE phospholipase B (16:1), cell envelope | H2O + 1-acylglycerophosphoethanolamine (16:1) → H+ + palmitoleate + sn-glycero-3-phosphoethanolamine | cell envelope | 3.1.1.5 | PLB2 or PLB1 | 22345606
PE phospholipase B (1-18:0, 2-16:1), cell envelope | H2O + phosphatidylethanolamine (1-18:0, 2-16:1) → H+ + palmitoleate + 1-acylglycerophosphoethanolamine (18:0) | cell envelope | 3.1.1.5 | PLB2 or PLB1 | 22345606
LPE phospholipase B (18:0), cell envelope | H2O + 1-acylglycerophosphoethanolamine (18:0) → H+ + stearate + sn-glycero-3-phosphoethanolamine | cell envelope | 3.1.1.5 | PLB2 or PLB1 | 22345606
PE phospholipase B (1-18:1, 2-16:1), cell envelope | H2O + phosphatidylethanolamine (1-18:1, 2-16:1) → H+ + palmitoleate + 1-acylglycerophosphoethanolamine (18:1) | cell envelope | 3.1.1.5 | PLB2 or PLB1 | 22345606
LPE phospholipase B (18:1), cell envelope | H2O + 1-acylglycerophosphoethanolamine (18:1) → H+ + oleate + sn-glycero-3-phosphoethanolamine | cell envelope | 3.1.1.5 | PLB2 or PLB1 | 22345606
PE phospholipase B (1-16:0, 2-18:1), cell envelope | H2O + phosphatidylethanolamine (1-16:0, 2-18:1) → H+ + oleate + 1-acylglycerophosphoethanolamine (16:0) | cell envelope | 3.1.1.5 | PLB2 or PLB1 | 22345606
PE phospholipase B (1-16:1, 2-18:1), cell envelope | H2O + phosphatidylethanolamine (1-16:1, 2-18:1) → H+ + oleate + 1-acylglycerophosphoethanolamine (16:1) | cell envelope | 3.1.1.5 | PLB2 or PLB1 | 22345606
PE phospholipase B (1-18:0, 2-18:1), cell envelope | H2O + phosphatidylethanolamine (1-18:0, 2-18:1) → H+ + oleate + 1-acylglycerophosphoethanolamine (18:0) | cell envelope | 3.1.1.5 | PLB2 or PLB1 | 22345606
PE phospholipase B (1-18:1, 2-18:1), cell envelope | H2O + phosphatidylethanolamine (1-18:1, 2-18:1) → H+ + oleate + 1-acylglycerophosphoethanolamine (18:1) | cell envelope | 3.1.1.5 | PLB2 or PLB1 | 22345606
PS phospholipase B (1-16:0, 2-16:1), cell envelope | H2O + phosphatidyl-L-serine (1-16:0, 2-16:1) → H+ + palmitoleate + 1-acylglycerophosphoserine (16:0) | cell envelope | 3.1.1.5 | PLB2 or PLB3 | 22345606
LPS phospholipase B (16:0), cell envelope | H2O + 1-acylglycerophosphoserine (16:0) → H+ + palmitate + sn-glycero-3-phosphoserine | cell envelope | 3.1.1.5 | PLB2 or PLB3 | 22345606
PS phospholipase B (1-16:1, 2-16:1), cell envelope | H2O + phosphatidyl-L-serine (1-16:1, 2-16:1) → H+ + palmitoleate + 1-acylglycerophosphoserine (16:1) | cell envelope | 3.1.1.5 | PLB2 or PLB3 | 22345606
LPS phospholipase B (16:1), cell envelope | H2O + 1-acylglycerophosphoserine (16:1) → H+ + palmitoleate + sn-glycero-3-phosphoserine | cell envelope | 3.1.1.5 | PLB2 or PLB3 | 22345606
PS phospholipase B (1-18:0, 2-16:1), cell envelope | H2O + phosphatidyl-L-serine (1-18:0, 2-16:1) → H+ + palmitoleate + 1-acylglycerophosphoserine (18:0) | cell envelope | 3.1.1.5 | PLB2 or PLB3 | 22345606
LPS phospholipase B (18:0), cell envelope | H2O + 1-acylglycerophosphoserine (18:0) → H+ + stearate + sn-glycero-3-phosphoserine | cell envelope | 3.1.1.5 | PLB2 or PLB3 | 22345606
PS phospholipase B (1-18:1, 2-16:1), cell envelope | H2O + phosphatidyl-L-serine (1-18:1, 2-16:1) → H+ + palmitoleate + 1-acylglycerophosphoserine (18:1) | cell envelope | 3.1.1.5 | PLB2 or PLB3 | 22345606
LPS phospholipase B (18:1), cell envelope | H2O + 1-acylglycerophosphoserine (18:1) → H+ + oleate + sn-glycero-3-phosphoserine | cell envelope | 3.1.1.5 | PLB2 or PLB3 | 22345606
PS phospholipase B (1-16:0, 2-18:1), cell envelope | H2O + phosphatidyl-L-serine (1-16:0, 2-18:1) → H+ + oleate + 1-acylglycerophosphoserine (16:0) | cell envelope | 3.1.1.5 | PLB2 or PLB3 | 22345606
PS phospholipase B (1-16:1, 2-18:1), cell envelope | H2O + phosphatidyl-L-serine (1-16:1, 2-18:1) → H+ + oleate + 1-acylglycerophosphoserine (16:1) | cell envelope | 3.1.1.5 | PLB2 or PLB3 | 22345606
PS phospholipase B (1-18:0, 2-18:1), cell envelope | H2O + phosphatidyl-L-serine (1-18:0, 2-18:1) → H+ + oleate + 1-acylglycerophosphoserine (18:0) | cell envelope | 3.1.1.5 | PLB2 or PLB3 | 22345606
PS phospholipase B (1-18:1, 2-18:1), cell envelope | H2O + phosphatidyl-L-serine (1-18:1, 2-18:1) → H+ + oleate + 1-acylglycerophosphoserine (18:1) | cell envelope | 3.1.1.5 | PLB2 or PLB3 | 22345606
PI phospholipase B (1-16:0, 2-16:1), cell envelope | 1-phosphatidyl-1D-myo-inositol (1-16:0, 2-16:1) + H2O → H+ + palmitoleate + 1-acylglycerophosphoinositol (16:0) | cell envelope | 3.1.1.5 | PLB3 | 22345606
LPI phospholipase B (16:0), cell envelope | H2O + 1-acylglycerophosphoinositol (16:0) → 2 H+ + palmitate + 1-(sn-glycero-3-phospho)-1D-myo-inositol | cell envelope | 3.1.1.5 | PLB3 | 22345606
PI phospholipase B (1-16:1, 2-16:1), cell envelope | 1-phosphatidyl-1D-myo-inositol (1-16:1, 2-16:1) + H2O → H+ + palmitoleate + 1-acylglycerophosphoinositol (16:1) | cell envelope | 3.1.1.5 | PLB3 | 22345606
LPI phospholipase B (16:1), cell envelope | H2O + 1-acylglycerophosphoinositol (16:1) → 2 H+ + palmitoleate + 1-(sn-glycero-3-phospho)-1D-myo-inositol | cell envelope | 3.1.1.5 | PLB3 | 22345606
PI phospholipase B (1-18:0, 2-16:1), cell envelope | 1-phosphatidyl-1D-myo-inositol (1-18:0, 2-16:1) + H2O → H+ + palmitoleate + 1-acylglycerophosphoinositol (18:0) | cell envelope | 3.1.1.5 | PLB3 | 22345606
LPI phospholipase B (18:0), cell envelope | H2O + 1-acylglycerophosphoinositol (18:0) → 2 H+ + stearate + 1-(sn-glycero-3-phospho)-1D-myo-inositol | cell envelope | 3.1.1.5 | PLB3 | 22345606
PI phospholipase B (1-18:1, 2-16:1), cell envelope | 1-phosphatidyl-1D-myo-inositol (1-18:1, 2-16:1) + H2O → H+ + palmitoleate + 1-acylglycerophosphoinositol (18:1) | cell envelope | 3.1.1.5 | PLB3 | 22345606
LPI phospholipase B (18:1), cell envelope | H2O + 1-acylglycerophosphoinositol (18:1) → 2 H+ + oleate + 1-(sn-glycero-3-phospho)-1D-myo-inositol | cell envelope | 3.1.1.5 | PLB3 | 22345606
PI phospholipase B (1-16:0, 2-18:1), cell envelope | 1-phosphatidyl-1D-myo-inositol (1-16:0, 2-18:1) + H2O → H+ + oleate + 1-acylglycerophosphoinositol (16:0) | cell envelope | 3.1.1.5 | PLB3 | 22345606
PI phospholipase B (1-16:1, 2-18:1), cell envelope | 1-phosphatidyl-1D-myo-inositol (1-16:1, 2-18:1) + H2O → H+ + oleate + 1-acylglycerophosphoinositol (16:1) | cell envelope | 3.1.1.5 | PLB3 | 22345606
PI phospholipase B (1-18:0, 2-18:1), cell envelope | 1-phosphatidyl-1D-myo-inositol (1-18:0, 2-18:1) + H2O → H+ + oleate + 1-acylglycerophosphoinositol (18:0) | cell envelope | 3.1.1.5 | PLB3 | 22345606
PI phospholipase B (1-18:1, 2-18:1), cell envelope | 1-phosphatidyl-1D-myo-inositol (1-18:1, 2-18:1) + H2O → H+ + oleate + 1-acylglycerophosphoinositol (18:1) | cell envelope | 3.1.1.5 | PLB3 | 22345606
PC phospholipase D (1-16:0, 2-16:1), cell envelope | H+ + phosphatidylcholine (1-16:0, 2-16:1) + H2O → choline + phosphatidate (1-16:0, 2-16:1) | cell envelope | 3.1.4.4 | SPO14 | 22345606
PC phospholipase D (1-16:1, 2-16:1), cell envelope | H+ + H2O + phosphatidylcholine (1-16:1, 2-16:1) → choline + phosphatidate (1-16:1, 2-16:1) | cell envelope | 3.1.4.4 | SPO14 | 22345606
PC phospholipase D (1-18:0, 2-16:1), cell envelope | H+ + H2O + phosphatidylcholine (1-18:0, 2-16:1) → choline + phosphatidate (1-18:0, 2-16:1) | cell envelope | 3.1.4.4 | SPO14 | 22345606
PC phospholipase D (1-18:1, 2-16:1), cell envelope | H+ + H2O + phosphatidylcholine (1-18:1, 2-16:1) → choline + phosphatidate (1-18:1, 2-16:1) | cell envelope | 3.1.4.4 | SPO14 | 22345606
PC phospholipase D (1-16:0, 2-18:1), cell envelope | H+ + H2O + phosphatidylcholine (1-16:0, 2-18:1) → choline + phosphatidate (1-16:0, 2-18:1) | cell envelope | 3.1.4.4 | SPO14 | 22345606
PC phospholipase D (1-16:1, 2-18:1), cell envelope | H+ + H2O + phosphatidylcholine (1-16:1, 2-18:1) → choline + phosphatidate (1-16:1, 2-18:1) | cell envelope | 3.1.4.4 | SPO14 | 22345606
PC phospholipase D (1-18:0, 2-18:1), cell envelope | H+ + H2O + phosphatidylcholine (1-18:0, 2-18:1) → choline + phosphatidate (1-18:0, 2-18:1) | cell envelope | 3.1.4.4 | SPO14 | 22345606
PC phospholipase D (1-18:1, 2-18:1), cell envelope | H+ + H2O + phosphatidylcholine (1-18:1, 2-18:1) → choline + phosphatidate (1-18:1, 2-18:1) | cell envelope | 3.1.4.4 | SPO14 | 22345606
CTP:phosphatidate cytidyltransferase | CTP + H+ + phosphatidate ⇌ diphosphate + CDP-diacylglycerol | mitochondrion | 2.7.7.41 | TAM41 | -
Putative esterase YMR210W (EC 3.1.1.-) | H2O + 1-oleoyl-sn-glycerol → glycerol + H+ + oleate | cytoplasm | 3.1.1.- | MGL2 | -
glycerol-3-phosphate dehydrogenase (fad) | FAD + glycerol 3-phosphate + H+ → dihydroxyacetone phosphate + FADH2 | mitochondrion | 1.1.5.3 | GUT2 | -
glycerol-3-phosphate dehydrogenase (NAD) | dihydroxyacetone phosphate + H+ + NADH → glycerol 3-phosphate + NAD | mitochondrion | 1.1.1.8 | GPD2 | -